One subsystem of Oscillatoria-nigro-viridis (paromita98/RECONSTRUCTION-OF-GENOME-SCALE-METABOLIC-MODEL), a genome-scale metabolic model of an organism or community that the file does not name: 39 reactions and 12 genes.

reaction | equation | compartment | EC | gene rule | PMID
2-phospho-D-glycerate hydro-lyase (phosphoenolpyruvate-forming) | 2-Phospho-D-glycerate ⇌ H2O + Phosphoenolpyruvate | cytosol | 4.2.1.11 | NC_019729_1_5666461_5667729 | -
ATP:pyruvate 2-O-phosphotransferase | H+ + ADP + Phosphoenolpyruvate → Pyruvate + ATP | cytosol | 2.7.1.40 | NC_019729_1_4642957_4641227 | -
ATP:pyruvate,water phosphotransferase | H2O + Pyruvate + ATP → Phosphate + 3 H+ + AMP + Phosphoenolpyruvate | cytosol | 2.7.9.2 | NC_019729_1_5347898_5350258 | -
GTP:pyruvate 2-O-phosphotransferase | H+ + Phosphoenolpyruvate + GDP → Pyruvate + GTP | cytosol | 2.7.1.40 | NC_019729_1_4642957_4641227 | -
CTP:pyruvate 2-O-phosphotransferase | H+ + Phosphoenolpyruvate + CDP → Pyruvate + CTP | cytosol | 2.7.1.40 | NC_019729_1_4642957_4641227 | -
CTP:D-fructose-6-phosphate 1-phosphotransferase | CTP + D-fructose-6-phosphate → H+ + CDP + D-fructose-1,6-bisphosphate | cytosol | 2.7.1.11 | NC_019729_1_6357346_6356273 | -
D-Fructose-1,6-bisphosphate 1-phosphohydrolase | H2O + D-fructose-1,6-bisphosphate → Phosphate + D-fructose-6-phosphate | cytosol | 3.1.3.11 | NC_019729_1_3284662_3285645 or NC_019729_1_4993800_4994834 | -
ATP:D-fructose-6-phosphate 1-phosphotransferase | ATP + D-fructose-6-phosphate → H+ + ADP + D-fructose-1,6-bisphosphate | cytosol | 2.7.1.11 | NC_019729_1_6357346_6356273 | -
D-fructose-1,6-bisphosphate D-glyceraldehyde-3-phosphate-lyase (glycerone-phosphate-forming) | D-fructose-1,6-bisphosphate ⇌ Glycerone-phosphate + Glyceraldehyde3-phosphate | cytosol | 4.1.2.13, 4.1.2.7 | NC_019729_1_2340073_2341128 | -
D-glyceraldehyde-3-phosphate aldose-ketose-isomerase | Glyceraldehyde3-phosphate ⇌ Glycerone-phosphate | cytosol | 5.3.1.1 | NC_019729_1_1520301_1519579 | -
Sedoheptulose 1,7-bisphosphate D-glyceraldehyde-3-phosphate-lyase | Sedoheptulose 1,7-bisphosphate ⇌ Glycerone-phosphate + D-Erythrose4-phosphate | cytosol | 4.1.2.13, 4.1.2.7 | NC_019729_1_2340073_2341128 | -
D-Fructose 1-phosphate D-glyceraldehyde-3-phosphate-lyase | D-fructose-1-phosphate ⇌ Glycerone-phosphate + D-Glyceraldehyde | cytosol | 4.1.2.13, 4.1.2.7 | NC_019729_1_2340073_2341128 | -
beta-D-fructose-1,6-bisphosphate D-glyceraldehyde-3-phosphate-lyase (glycerone-phosphate-forming) | 1,6-di-O-phosphonato-beta-D-fructofuranose ⇌ Glycerone-phosphate + Glyceraldehyde3-phosphate | cytosol | 4.1.2.13, 4.1.2.7 | NC_019729_1_2340073_2341128 | -
D-Glyceraldehyde-3-phosphate:NAD+ oxidoreductase(phosphorylating) | Phosphate + NAD + Glyceraldehyde3-phosphate ⇌ H+ + NADH + 1,3-Bisphospho-D-glycerate | cytosol | 1.2.1.12 | NC_019729_1_30837_29818 or NC_019729_1_5852133_5853125 | -
ATP:3-phospho-D-glycerate 1-phosphotransferase | 3-Phosphoglycerate + ATP ⇌ ADP + 1,3-Bisphospho-D-glycerate | cytosol | 2.7.2.3 | NC_019729_1_4608860_4607667 | -
UTP:D-fructose-6-phosphate 1-phosphotransferase | UTP + D-fructose-6-phosphate → H+ + UDP + D-fructose-1,6-bisphosphate | cytosol | 2.7.1.11 | NC_019729_1_6357346_6356273 | -
ITP:D-fructose-6-phosphate 1-phosphotransferase | ITP + D-fructose-6-phosphate → H+ + IDP + D-fructose-1,6-bisphosphate | cytosol | 2.7.1.11 | NC_019729_1_6357346_6356273 | -
ITP:pyruvate 2-O-phosphotransferase | H+ + Phosphoenolpyruvate + IDP → Pyruvate + ITP | cytosol | 2.7.1.40 | NC_019729_1_4642957_4641227 | -
ITP:Sedoheptulose 7-phosphate 1-phosphotransferase | ITP + Sedoheptulose7-phosphate → H+ + IDP + Sedoheptulose 1,7-bisphosphate | cytosol | 2.7.1.11 | NC_019729_1_6357346_6356273 | -
ITP:D-Tagatose 6-phosphate 1-phosphotransferase | ITP + D-Tagatose 6-phosphate → H+ + IDP + D-Tagatose 1,6-biphosphate | cytosol | 2.7.1.11 | NC_019729_1_6357346_6356273 | -
ITP:D-fructose-6-phosphate 1-phosphotransferase | ITP + 6-O-phosphonato-beta-D-fructofuranose → H+ + IDP + 1,6-di-O-phosphonato-beta-D-fructofuranose | cytosol | 2.7.1.11 | NC_019729_1_6357346_6356273 | -
beta-D-Fructose 1,6-bisphosphate 1-phosphohydrolase | H2O + 1,6-di-O-phosphonato-beta-D-fructofuranose → Phosphate + 6-O-phosphonato-beta-D-fructofuranose | cytosol | 3.1.3.11 | NC_019729_1_3284662_3285645 or NC_019729_1_4993800_4994834 | -
CTP:D-fructose-6-phosphate 1-phosphotransferase | CTP + 6-O-phosphonato-beta-D-fructofuranose → H+ + CDP + 1,6-di-O-phosphonato-beta-D-fructofuranose | cytosol | 2.7.1.11 | NC_019729_1_6357346_6356273 | -
Fructose-bisphosphatase | H2O + 1,6-di-O-phosphonato-beta-D-fructofuranose → Phosphate + D-fructose-6-phosphate | cytosol | 3.1.3.11 | NC_019729_1_3284662_3285645 or NC_019729_1_4993800_4994834 | -
UTP:D-fructose-6-phosphate 1-phosphotransferase | UTP + 6-O-phosphonato-beta-D-fructofuranose → H+ + UDP + 1,6-di-O-phosphonato-beta-D-fructofuranose | cytosol | 2.7.1.11 | NC_019729_1_6357346_6356273 | -
ATP:D-fructose-6-phosphate 1-phosphotransferase | ATP + 6-O-phosphonato-beta-D-fructofuranose → H+ + ADP + 1,6-di-O-phosphonato-beta-D-fructofuranose | cytosol | 2.7.1.11 | NC_019729_1_6357346_6356273 | -
CTP:Sedoheptulose 7-phosphate 1-phosphotransferase | CTP + Sedoheptulose7-phosphate → H+ + CDP + Sedoheptulose 1,7-bisphosphate | cytosol | 2.7.1.11 | NC_019729_1_6357346_6356273 | -
CTP:D-Tagatose 6-phosphate 1-phosphotransferase | CTP + D-Tagatose 6-phosphate → H+ + CDP + D-Tagatose 1,6-biphosphate | cytosol | 2.7.1.11 | NC_019729_1_6357346_6356273 | -
UTP:pyruvate 2-O-phosphotransferase | H+ + UDP + Phosphoenolpyruvate → Pyruvate + UTP | cytosol | 2.7.1.40 | NC_019729_1_4642957_4641227 | -
UTP:Sedoheptulose 7-phosphate 1-phosphotransferase | UTP + Sedoheptulose7-phosphate → H+ + UDP + Sedoheptulose 1,7-bisphosphate | cytosol | 2.7.1.11 | NC_019729_1_6357346_6356273 | -
UTP:D-Tagatose 6-phosphate 1-phosphotransferase | UTP + D-Tagatose 6-phosphate → H+ + UDP + D-Tagatose 1,6-biphosphate | cytosol | 2.7.1.11 | NC_019729_1_6357346_6356273 | -
dATP:pyruvate 2-O-phosphotransferase | H+ + Phosphoenolpyruvate + dADP → Pyruvate + dATP | cytosol | 2.7.1.40 | NC_019729_1_4642957_4641227 | -
dGTP:pyruvate 2-O-phosphotransferase | H+ + Phosphoenolpyruvate + dGDP → Pyruvate + dGTP | cytosol | 2.7.1.40 | NC_019729_1_4642957_4641227 | -
NTP:pyruvate O2-phosphotransferase | H+ + Phosphoenolpyruvate + NDP → Pyruvate + NTP | cytosol | 2.7.1.40 | NC_019729_1_4642957_4641227 | -
2,3-bisphospho-D-glycerate 2-phosphohydrolase | H2O + DPG → Phosphate + 2 H+ + 3-Phosphoglycerate | cytosol | 5.4.2.11, 3.1.3.13 | - | -
2-Phospho-D-glycerate 2,3-phosphomutase | 2-Phospho-D-glycerate ⇌ 3-Phosphoglycerate | cytosol | 5.4.2.12 | NC_019729_1_1617412_1618938 | -
ATP:Sedoheptulose 7-phosphate 1-phosphotransferase | ATP + Sedoheptulose7-phosphate → H+ + ADP + Sedoheptulose 1,7-bisphosphate | cytosol | 2.7.1.11 | NC_019729_1_6357346_6356273 | -
ATP:D-tagatose-6-phosphate 1-phosphotransferase | ATP + D-Tagatose 6-phosphate → H+ + ADP + D-Tagatose 1,6-biphosphate | cytosol | 2.7.1.11 | NC_019729_1_6357346_6356273 | -
3-Phospho-D-erythronate hydro-lyase | 3-Phospho-D-erythronate ⇌ H2O + Phosphoenol-4-deoxy-3-tetrulosonate | cytosol | 4.2.1.11 | NC_019729_1_5666461_5667729 | -

Subsystem: glycolysis II (from fructose 6-phosphate)